Lipopolysaccharide biosynthesis in Bartonella clarridgeiae (strain CIP 104772 / 73)
Subsystem of Path2Models BMID000000141589, a genome-scale metabolic model of Bartonella clarridgeiae (strain CIP 104772 / 73). It holds 12 reactions and 16 genes.
The model assigns no subsystems; reactions are grouped by the KEGG pathway of their KEGG reaction, so a group may be only a fragment of its pathway. Arrows are two-way because the pipeline did not curate directions.

reaction | equation | compartment | EC | gene rule | PMID
MNXR37169_i: R05146 | (KDO)2-(lauroyl)-lipid IVA + holo-[acyl-carrier protein] <=> a dodecanoyl-[acp] + (KDO)2-lipid IVA | intracellular | 2.3.1.- | BARCL_0840 or MetaCyc_GC2L_873_MONOMER | -
MNXR3620_i: CMP-3-deoxy-D-manno-oct-2-ulosonate:(KDO)-lipid IVA 3-deoxy-D-manno-oct-2-ulosonate transferase | H(+) + CMP + (KDO)2-lipid IVA <=> (KDO)-lipid IVA + CMP-3-deoxy-D-manno-octulosonate | intracellular | 2.4.99.13 | BARCL_0209 or MetaCyc_GC2L_212_MONOMER | -
MNXR3174_i: CTP:3-deoxy-D-manno-octulosonate cytidylyltransferase | H(+) + diphosphate(3-) + CMP-3-deoxy-D-manno-octulosonate <=> CTP(3-) + 3-deoxy-D-manno-octulosonate | intracellular | 2.7.7.38 | BARCL_0177 or MetaCyc_GC2L_180_MONOMER | -
MNXR3175_i: 3-Deoxy-D-manno-octulosonate-8-phosphate 8-phosphohydrolase | phosphate + 3-deoxy-D-manno-octulosonate <=> 8-phosphonato-3-deoxy-D-manno-oct-2-ulosonate(3-) + H2O | intracellular | 3.1.3.45 | - | -
MNXR3176_i: phosphoenolpyruvate:D-arabinose-5-phosphate C-(1-carboxyvinyl)transferase (phosphate-hydrolysing, 2-carboxy-2-oxoethyl-forming) | D-arabinose 5-phosphate + H2O + phosphoenolpyruvate <=> 8-phosphonato-3-deoxy-D-manno-oct-2-ulosonate(3-) + phosphate | intracellular | 2.5.1.55, 4.1.2.16 | BARCL_0589 or MetaCyc_GC2L_606_MONOMER | -
MNXR3619_i: CMP-3-deoxy-D-manno-oct-2-ulosonate:lipid IVA 3-deoxy-D-manno-oct-2-ulosonate transferase | H(+) + (KDO)-lipid IVA + CMP <=> lipid IVA(4-) + CMP-3-deoxy-D-manno-octulosonate | intracellular | 2.4.99.12 | BARCL_0209 or MetaCyc_GC2L_212_MONOMER | -
MNXR5010_i: ATP:2,3,2',3'-tetrakis(3-hydroxytetradecanoyl)-D-glucosaminyl-beta-D-1,6-glucosaminyl-alpha-phosphate 4-O'-phosphotransferase | H(+) + lipid IVA(4-) + ADP <=> lipid A disaccharide + ATP | intracellular | 2.7.1.130 | BARCL_0210 or MetaCyc_GC2L_213_MONOMER | -
MNXR55674_i: UDP-2,3-bis(3-hydroxytetradecanoyl)glucosamine:2,3-bis-(3-hydroxytetradecanoyl)-alpha-D-glucosaminyl-1-phosphate 2,3-bis(3-hydroxytetradecanoyl)-glucosaminyltransferase | H(+) + lipid A disaccharide + UDP <=> UDP-2,3-bis(3-hydroxytetradecanoyl)-D-glucosamine(2-) + lipid X(2-) | intracellular | 2.4.1.182 | BARCL_0870 or MetaCyc_GC2L_908_MONOMER | -
MNXR5314_i: UDP-2,3-bis[(3R)-3-hydroxymyristoyl]-alpha-D-glucosamine 2,3-bis[(3R)-3-hydroxymyristoyl]-beta-D-glucosaminyl 1-phosphate phosphohydrolase | 2 H(+) + lipid X(2-) + UMP(2-) <=> UDP-2,3-bis(3-hydroxytetradecanoyl)-D-glucosamine(2-) + H2O | intracellular | 3.6.1.54 | - | -
MNXR36061_i: (3R)-3-hydroxymyristoyl-[acyl-carrier protein]:UDP-3-O-[(3R)-3-hydroxymyristoyl]-alpha-D-glucosamine N-acetyltransferase | UDP-2,3-bis(3-hydroxytetradecanoyl)-D-glucosamine(2-) + holo-[acyl-carrier protein] <=> (3R)-3-Hydroxytetradecanoyl-[acyl-carrier protein] + UDP-3-O-[(3R)-3-hydroxytetradecanoyl]-D-glucosamine(1-) | intracellular | 2.3.1.191 | BARCL_0874 | -
MNXR36064_i: (R)-3-Hydroxytetradecanoly-[acyl-carrier-protein]:UDP-N-acetyl-glucosamine 3-O-(3-hydroxytetradecanoyl)transferase | UDP-3-O-[(3R)-3-hydroxytetradecanoyl]-N-acetyl-alpha-D-glucosamine + holo-[acyl-carrier protein] <=> (3R)-3-Hydroxytetradecanoyl-[acyl-carrier protein] + UDP-N-acetyl-alpha-D-glucosamine(2-) | intracellular | 2.3.1.129 | BARCL_0872 | -
MNXR56025_i: UDP-3-O-[(3R)-3-hydroxymyristoyl]-N-acetylglucosamine amidohydrolase | H2O + UDP-3-O-[(3R)-3-hydroxytetradecanoyl]-N-acetyl-alpha-D-glucosamine <=> UDP-3-O-[(3R)-3-hydroxytetradecanoyl]-D-glucosamine(1-) + acetate | intracellular | 3.5.1.108 | BARCL_0991 or MetaCyc_GC2L_1037_MONOMER | -